AGORA2 Enterococcus faecalis CH188: Phenylalanine metabolism
Organism: Enterococcus faecalis CH188
13 reactions and 15 genes.

1. 3-deoxy-D-arabino-heptulosonate 7-phosphate synthetase (DDPA), EC 4.1.2.15
   D-Erythrose 4-phosphate + H2O + Phosphoenolpyruvate -> 2-Dehydro-3-deoxy-D-arabino-heptonate 7-phosphate + phosphate  (cytosol)
   Genes: unknown genes and EFNG_RS11630

2. 3-dehydroquinate synthase (DHQS), EC 4.2.3.4
   2-Dehydro-3-deoxy-D-arabino-heptonate 7-phosphate -> 3-Dehydroquinate + phosphate  (cytosol)
   Genes: WP_002357583.1 or EFNG_RS11635

3. 3-dehydroquinate dehydratase, irreversible (DHQTi), EC 4.2.1.10
   3-Dehydroquinate -> 3-Dehydroshikimate + H2O  (cytosol)
   Genes: EFNG_RS12425

4. shikimate dehydrogenase (SHK3Dr), EC 1.1.1.25
   3-Dehydroshikimate + H+ + NADPH <-> NADP+ + Shikimate  (cytosol)
   Genes: EFNG_RS11625 or WP_002357585.1

5. shikimate kinase (SHKK), EC 2.7.1.71
   ATP + Shikimate -> ADP + H+ + Shikimate 5-phosphate  (cytosol)
   Genes: 565644.5.1136_1.peg

6. 3-phosphoshikimate 1-carboxyvinyltransferase (PSCVT), EC 2.5.1.19
   Phosphoenolpyruvate + Shikimate 5-phosphate <-> 5-O-(1-Carboxyvinyl)-3-phosphoshikimate + phosphate  (cytosol)
   Genes: 565644.5.1135.peg

7. chorismate synthase (CHORS), EC 4.2.3.5
   5-O-(1-Carboxyvinyl)-3-phosphoshikimate -> chorismate + phosphate  (cytosol)
   Genes: 565644.5.1133_9.peg

8. chorismate mutase (CHORM), EC 5.4.99.5
   chorismate -> Prephenate  (cytosol)
   Genes: 565644.5.257_10.peg

9. L-arogenate:2-oxoglutarate aminotransferase (LARGNAT), EC 2.6.1.57
   L-Arogenate + Oxaloacetate <-> L-aspartate + Prephenate  (cytosol)
   Genes: 565644.5.156_21.peg or 565644.5.1806_21.peg or 565644.5.663_21.peg

10. prephenate dehydratase (PPNDH), EC 4.2.1.51
   H+ + Prephenate -> CO2 + H2O + keto-phenylpyruvate  (cytosol)
   Genes: 565644.5.1137_13.peg

11. Phenylalanine Transaminase (PHETA1), EC 2.6.1.1, 2.6.1.42, 2.6.1.5, 2.6.1.57, 2.6.1.58, 2.6.1.9
   2-Oxoglutarate + L-phenylalanine <-> L-glutamate + keto-phenylpyruvate  (cytosol)
   Genes: 565644.5.156_21.peg or 565644.5.1806_21.peg or 565644.5.663_21.peg

12. Phenylpyruvate decarboxylase (PHPDC)
   H+ + keto-phenylpyruvate -> CO2 + phenylacetaldehyde  (cytosol)
   Genes: WP_002380142.1

13. phenylacrylic acid decarboxylase (PADCL)
   trans-4-coumarate + H+ <-> 4-Vinylphenol + CO2  (cytosol)
   Genes: WP_002380142.1

Genes: 565644.5.257_10.peg, 565644.5.1133_9.peg, EFNG_RS11630, WP_002357583.1, EFNG_RS11635, EFNG_RS12425, 565644.5.156_21.peg, 565644.5.1806_21.peg, 565644.5.663_21.peg, WP_002380142.1, 565644.5.1137_13.peg, 565644.5.1135.peg, EFNG_RS11625, WP_002357585.1, 565644.5.1136_1.peg